ROS detoxification in Campylobacter jejuni subsp jejuni RB922
Subsystem of AGORA2 Campylobacter jejuni subsp jejuni RB922, a genome-scale metabolic model of Campylobacter jejuni subsp jejuni RB922, version 2.01. It holds 3 reactions and 9 genes.

1. Superoxide Dismutase, EC 1.15.1.1
   2 H+ + 2 superoxide → Hydrogen peroxide + O2  (cytosol)
   Genes: CJMHH2_RS09115 or WP_002851662.1

2. hydrogen peroxide reductase (thioredoxin), EC 1.11.1.7
   Hydrogen peroxide + Reduced thioredoxin → 2 H2O + Oxidized thioredoxin  (cytosol)
   Genes: WP_002852711.1 or WP_002858112.1 or WP_002851267.1 or CJMHH2_RS09225 or WP_002851157.1

3. Hydrogen-Peroxide:Hydrogen-Peroxide Oxidoreductase Ec:1.11.1.6
   2 Hydrogen peroxide → 2 H2O + O2  (cytosol)
   Genes: (WP_002864222.1 or CJMHH2_RS09740) or (CJMHH2_RS09740 or WP_002864222.1)